Ubiquinone and other terpenoid-quinone biosynthesis in Neisseria gonorrhoeae FA 1090
Subsystem of 242231.10 (emmamglass/PATHGENN), a genome-scale metabolic model of Neisseria gonorrhoeae FA 1090. It holds 18 reactions and 15 genes.
The model file names no subsystems; reactions are grouped by the subsystem or pathway that their identifiers have in BiGG, VMH, KEGG or MetaCyc, so a group may be only a fragment of its pathway.
Identifiers like ngk:NGK_1713 are KEGG genes, often of other species, which seem to stand in for this genome's matching genes.

reaction | equation | compartment | EC | gene rule | PMID
rxn37937_c: Tyrosine Transaminase | L-Tyrosine + 2-Oxoglutarate ⇌ p-hydroxyphenylpyruvate + L-Glutamate | cytosol | 2.6.1.1, 2.6.1.5, 2.6.1.57 | ngk:NGK_1713 or ngo:NGO1329 or ngo:NGO1241 | -
rxn32357_c: R05614 | 2-Octaprenyl-3-methyl-5-hydroxy-6-methoxy-1,4-benzoquinone + S-Adenosyl-L-methionine ⇌ Ubiquinone-8 + S-Adenosyl-homocysteine + 3 H+ | cytosol | 2.1.1.64 | ngo:NGO2074 or ccn:H924_05950 | -
rxn03395_c: S-Adenosyl-L-Methionine:3-(All-Trans-Octaprenyl)Benzene-1,2-Diol 2-O-Methyltransferase | 2-Octaprenyl-6-hydroxyphenol + S-Adenosyl-L-methionine ⇌ 2-Octaprenyl-6-methoxyphenol + S-Adenosyl-homocysteine + H+ | cytosol | 2.1.1.222 | ngo:NGO2074 or ccn:H924_05950 | -
rxn33220_c: S-Adenosyl-L-Methionine:3-Polyprenylcatechol 1-O-Methyltransferase; | 3-Polyprenylcatechol + S-Adenosyl-L-methionine ⇌ 2-Polyprenyl-6-methoxyphenol + S-Adenosyl-homocysteine + H+ | cytosol | 2.1.1.-, 2.1.1.222 | ngo:NGO2074 or ccn:H924_05950 | -
rxn15785_c: R08781 | 2-Polyprenyl-3-methyl-5-hydroxy-6-methoxy-1,4-benzoquinone + S-Adenosyl-L-methionine ⇌ S-Adenosyl-homocysteine + Q | cytosol | 2.1.1.114, 2.1.1.64 | ngo:NGO2074 or ccn:H924_05950 | -
rxn15783_c: R08774 | S-Adenosyl-L-methionine + 2-Polyprenyl-6-methoxy-1,4-benzoquinone ⇌ 2-Polyprenyl-3-methyl-6-methoxy-1,4-benzoquinone + S-Adenosyl-homocysteine + H+ | cytosol | 2.1.1.201 | ngo:NGO0321 | -
rxn06831_c: S-Adenosyl-L-Methione:Demethylmenaquinone Methyltransferase | 2dmmq7 + S-Adenosyl-L-methionine ⇌ S-Adenosyl-homocysteine + H+ + mql7 | cytosol | 2.1.1.163 | ngo:NGO0321 | -
rxn16584_c: S-adenosyl-L-methione:demethylmenaquinol methyltransferase | Demethylmenaquinol + S-Adenosyl-L-methionine ⇌ S-Adenosyl-homocysteine + H+ + Menaquinol | cytosol | 2.1.1.163 | ngo:NGO0321 | -
rxn11156_c: Nadh:Menaquinone Oxidoreductase | mql7 + NADH + H+ ⇌ Menaquinol + NAD | cytosol | 1.6.5.2 | esj:SJ05684_b55300 or dat:HRM2_16600 or meth:MBMB1_1731 | -
rxn15782_c: R08773 | O2 + 2-Polyprenyl-6-methoxyphenol ⇌ 2-Polyprenyl-6-methoxy-1,4-benzoquinone + H2O | cytosol | 1.14.13.- | gca:Galf_0141 | -
rxn00966_c: chorismate pyruvate-lyase (4-hydroxybenzoate-forming) | Chorismate → 4-Hydroxybenzoate + Pyruvate | cytosol | 4.1.3.40 | ngk:NGK_0459 | -
rxn03893_c: All-Trans-Octaprenyl-Diphosphate:4-Hydroxybenzoate 3-Octaprenyltransferase | Farnesylfarnesylgeraniol + 4-Hydroxybenzoate → 3-Octaprenyl-4-hydroxybenzoate + PPi + H+ | cytosol | 2.5.1.-, 2.5.1.39 | ngo:NGO0312 | -
rxn11643_c: Polyisopentenylpyrolinate:4-hydroxybenzoate nonaprenyltransferase | Polyprenyl diphosphate + 4-Hydroxybenzoate ⇌ 4-Hydroxy-3-polyprenylbenzoate + PPi + H+ | cytosol | 2.5.1.-, 2.5.1.39 | ngo:NGO0312 | -
rxn33766_c: 4-hydroxy-3-polyprenylbenzoate carboxy-lyase | 2-Polyprenylphenol + CO2 ⇌ H+ + 4-Hydroxy-3-polyprenylbenzoate | cytosol | 4.1.1.- | ngo:NGO1345 or ngk:NGK_2616 | -
rxn03397_c | 2-Octaprenyl-6-methoxy-1,4-benzoquinone + S-Adenosyl-L-methionine → 2-Octaprenyl-3-methyl-6-methoxy-1,4-benzoquinone + S-Adenosyl-homocysteine + H+ | cytosol | 2.1.1.201 | ngo:NGO0321 | -
rxn04674_c: rxn04674 | Demethylphylloquinone + S-Adenosyl-L-methionine → Vitamin K1 + S-Adenosyl-homocysteine + H+ | cytosol | 2.1.1.163 | ngo:NGO0321 | -
rxn03394_c: rxn03394 | 2-Octaprenylphenol + NADPH + O2 + H+ → 2-Octaprenyl-6-hydroxyphenol + H2O + NADP | cytosol | 1.14.13.- | ngk:NGK_2066 | -
rxn32466_c: 2-polyprenylphenol,NADPH:oxygen oxidoreductase (6-hydroxylating) | NADPH + O2 + H+ + 2-Polyprenylphenol ⇌ H2O + NADP + 3-Polyprenylcatechol | cytosol | - | ngk:NGK_2066 | -